Cardiolipin Biosynthesis CL(16:0/i-21:0/23:0/a-25:0) (SMP0283537)

Organism: Mus musculus
Category: Metabolite Pathway / Metabolic

Summary:
Cardiolipin (CL) is an important component of the inner mitochondrial membrane where it constitutes about 20% of the total lipid composition. It is essential for the optimal function of numerous enzymes that are involved in mitochondrial energy metabolism (Wikipedia). Cardiolipin biosynthesis occurs mainly in the mitochondria, but there also exists an alternative synthesis route for CDP-diacylglycerol that takes place in the endoplasmic reticulum. This second route may supplement this pathway. All membrane-localized enzymes are coloured dark green in the image. First, dihydroxyacetone phosphate (or glycerone phosphate) from glycolysis is used by the cytosolic enzyme glycerol-3-phosphate dehydrogenase [NAD(+)] to synthesize sn-glycerol 3-phosphate. Second, the mitochondrial outer membrane enzyme glycerol-3-phosphate acyltransferase esterifies an acyl-group to the sn-1 position of sn-glycerol 3-phosphate to form 1-acyl-sn-glycerol 3-phosphate (lysophosphatidic acid or LPA). Third, the enzyme 1-acyl-sn-glycerol-3-phosphate acyltransferase converts LPA into phosphatidic acid (PA or 1,2-diacyl-sn-glycerol 3-phosphate) by esterifying an acyl-group to the sn-2 position of the glycerol backbone. PA is then transferred to the inner mitochondrial membrane to continue cardiolipin synthesis. Fourth, magnesium-dependent phosphatidate cytidylyltransferase catalyzes the conversion of PA into CDP-diacylglycerol. Fifth, CDP-diacylglycerol--glycerol-3-phosphate 3-phosphatidyltransferase synthesizes phosphatidylglycerophosphate (PGP). Sixth, phosphatidylglycerophosphatase and protein-tyrosine phosphatase dephosphorylates PGP to form phosphatidylglycerol (PG). Last, cardiolipin synthase catalyzes the synthesis of cardiolipin by transferring a phosphatidyl group from a second CDP-diacylglycerol to PG. It requires a divalent metal cation cofactor.

References:
PMID 3027100, PMID 3755721, PMID 3015943, PMID 1721057, PMID 16682971, PMID 16141072